AGORA2 Desulfitobacterium hafniense Y51: Glutamate metabolism
Organism: Desulfitobacterium hafniense Y51
8 reactions and 10 genes.

- L-threo-3-Methylaspartate + H+ -> Mesaconate + Ammonium in the cytosol. Methylaspartase, no gene assigned.
- H2O + Mesaconate <-> (S)-Citramalate in the cytosol. Mesaconate hydratase, no gene assigned.
- 2-Oxoglutarate + D-alanine <-> D-Glutamate + Pyruvate in the cytosol. D-alanine transaminase (EC 2.6.1.21), encoded by DSY_RS17395.
- D-Glutamate <-> L-glutamate in the cytosol. glutamate racemase (EC 5.1.1.3), encoded by DSY_RS17275.
- ATP + L-glutamate + Ammonium -> ADP + L-glutamine + H+ + phosphate in the cytosol. Glutamine Synthetase (EC 6.3.1.2), encoded by (DSY_RS21455 or DSY_RS23410) or DSY_RS22975.
- 2 L-glutamate + NADP+ <-> 2-Oxoglutarate + L-glutamine + H+ + NADPH in the cytosol. L-Glutamate:NADP+ oxidoreductase (transaminating) (EC 1.4.1.13), encoded by (DSY_RS23300 or DSY_RS18130 or DSY_RS12690) and DSY_RS23305.
- L-glutamate + H2O + NADP+ <-> 2-Oxoglutarate + H+ + NADPH + Ammonium in the cytosol. glutamate dehydrogenase (NADP) (EC 1.4.1.4), encoded by DSY_RS26295.
- L-glutamate <-> L-threo-3-Methylaspartate + H+ in the cytosol. Glutamate mutase, no gene assigned.